Xenobiotics metabolism in Homo sapiens
Subsystem of blankName (saracardoso/Metabolic_Models), a genome-scale metabolic model of Homo sapiens. It holds 122 reactions and 98 genes.

1. MAR06992, EC 1.14.14.1
   benzo[a]pyrene + H+ + NADPH + O2 → benzo[a]pyrene-9,10-oxide + H2O + NADP+  (cytosol)
   Genes: CYP3A43 or CYP3A5 or CYP2C18 or CYP1B1 or CYP2C9 or CYP2C8 or CYP1A1 or CYP3A4 or CYP3A7 or CYP2C19 or CYP3A7-CYP3A51P Closed in the default model.

2. MAR06997
   benzo[a]pyrene-9,10-oxide → 9-hydroxybenzo[a]pyrene  (cytosol) Closed in the default model.

3. MAR07000, EC 1.14.14.1
   9-hydroxybenzo[a]pyrene + H+ + NADPH + O2 → 9-hydroxybenzo[a]pyrene-4,5-oxide + H2O + NADP+  (cytosol)
   Genes: CYP3A43 or CYP3A5 or CYP2C18 or CYP1B1 or CYP2C9 or CYP2C8 or CYP1A1 or CYP3A4 or CYP3A7 or CYP2C19 or CYP3A7-CYP3A51P Closed in the default model.

4. MAR06993, EC 1.14.14.1
   benzo[a]pyrene + H+ + NADPH + O2 → benzo[a]pyrene-7,8-oxide + H2O + NADP+  (cytosol)
   Genes: CYP3A43 or CYP3A5 or CYP2C18 or CYP1B1 or CYP2C9 or CYP2C8 or CYP1A1 or CYP3A4 or CYP3A7 or CYP2C19 or CYP3A7-CYP3A51P Closed in the default model.

5. MAR06996, EC 3.3.2.9
   benzo[a]pyrene-7,8-oxide + H2O → benzo[a]pyrene-7,8-diol  (cytosol)
   Genes: EPHX1 Closed in the default model.

6. MAR06998, EC 2.5.1.18
   benzo[a]pyrene-7,8-diol + GSH + H+ → 7,8-dihydro-7-hydroxy-8-S-glutathionyl-benzo[a]pyrene + H2O  (cytosol)
   Genes: MGST1 or GSTO2 or GSTP1 or MGST2 or GSTT2 or GSTM1 or GSTM5 or GSTM3 or MGST3 or GSTO1 or GSTM4 or GSTA4 or GSTA3 or GSTA5 or GSTK1 or GSTM2 or GSTA1 or GSTA2 Closed in the default model.

7. MAR06999, EC 1.14.14.1
   benzo[a]pyrene-7,8-diol + H+ + NADPH + O2 → benzo[a]pyrene-7,8-dihydrodiol-9,10-oxide + H2O + NADP+  (cytosol)
   Genes: CYP3A43 or CYP3A5 or CYP2C18 or CYP1B1 or CYP2C9 or CYP2C8 or CYP1A1 or CYP3A4 or CYP3A7 or CYP2C19 or CYP3A7-CYP3A51P Closed in the default model.

8. MAR06994, EC 1.14.14.1
   benzo[a]pyrene + H+ + NADPH + O2 → benzo[a]pyrene-4,5-oxide + H2O + NADP+  (cytosol)
   Genes: CYP3A43 or CYP3A5 or CYP2C18 or CYP1B1 or CYP2C9 or CYP2C8 or CYP1A1 or CYP3A4 or CYP3A7 or CYP2C19 or CYP3A7-CYP3A51P Closed in the default model.

9. MAR06995, EC 2.5.1.18
   4,5-dihydro-4-hydroxy-5-S-glutathionyl-benzo[a]pyrene → benzo[a]pyrene-4,5-oxide + GSH + H+  (cytosol)
   Genes: MGST1 or GSTO2 or GSTP1 or MGST2 or GSTT2 or GSTM1 or GSTM5 or GSTM3 or MGST3 or GSTO1 or GSTM4 or GSTA4 or GSTA3 or GSTA5 or GSTK1 or GSTM2 or GSTA1 or GSTA2 Closed in the default model.

10. MAR07003, EC 2.5.1.18
   (1R,2S)-naphthalene 1,2-oxide + GSH → (1R)-hydroxy-(2R)-glutathionyl-1,2-dihydronaphthalene + H+  (cytosol)
   Genes: MGST1 or GSTO2 or GSTP1 or MGST2 or GSTT2 or GSTM1 or GSTM5 or GSTM3 or MGST3 or GSTO1 or GSTM4 or GSTA4 or GSTA3 or GSTA5 or GSTK1 or GSTM2 or GSTA1 or GSTA2 Closed in the default model.

11. MAR07013, EC 2.5.1.18
   (1S,2R)-naphthalene 1,2-oxide + GSH → (1S)-hydroxy-(2S)-glutathionyl-1,2-dihydronaphthalene + H+  (cytosol)
   Genes: MGST1 or GSTO2 or GSTP1 or MGST2 or GSTT2 or GSTM1 or GSTM5 or GSTM3 or MGST3 or GSTO1 or GSTM4 or GSTA4 or GSTA3 or GSTA5 or GSTK1 or GSTM2 or GSTA1 or GSTA2 Closed in the default model.

12. MAR07022, EC 2.5.1.18
   aflatoxin B1-exo-8,9-epoxide + GSH + H+ → aflatoxin B1-exo-8,9-epoxide-GSH  (cytosol)
   Genes: MGST1 or GSTO2 or GSTP1 or MGST2 or GSTT2 or GSTM1 or GSTM5 or GSTM3 or MGST3 or GSTO1 or GSTM4 or GSTA4 or GSTA3 or GSTA5 or GSTK1 or GSTM2 or GSTA1 or GSTA2 Closed in the default model.

13. MAR07029, EC 2.5.1.18
   GSH + trichloroethene → hydrochloride + S-(1,2-dichlorovinyl)glutathione  (cytosol)
   Genes: MGST1 or GSTO2 or GSTP1 or MGST2 or GSTT2 or GSTM1 or GSTM5 or GSTM3 or MGST3 or GSTO1 or GSTM4 or GSTA4 or GSTA3 or GSTA5 or GSTK1 or GSTM2 or GSTA1 or GSTA2 Closed in the default model.

14. MAR07041, EC 2.5.1.18
   bromobenzene-3,4-oxide + GSH + H+ → 3,4-dihydro-3-hydroxy-4-S-glutathionyl bromobenzene  (cytosol)
   Genes: MGST1 or GSTO2 or GSTP1 or MGST2 or GSTT2 or GSTM1 or GSTM5 or GSTM3 or MGST3 or GSTO1 or GSTM4 or GSTA4 or GSTA3 or GSTA5 or GSTK1 or GSTM2 or GSTA1 or GSTA2 Closed in the default model.

15. MAR07050, EC 2.5.1.18
   bromobenzene-2,3-oxide + GSH + H+ → 2,3-dihydro-2-S-glutathionyl-3-hydroxy bromobenzene  (cytosol)
   Genes: MGST1 or GSTO2 or GSTP1 or MGST2 or GSTT2 or GSTM1 or GSTM5 or GSTM3 or MGST3 or GSTO1 or GSTM4 or GSTA4 or GSTA3 or GSTA5 or GSTK1 or GSTM2 or GSTA1 or GSTA2 Closed in the default model.

16. MAR07079, EC 2.5.1.18
   1-nitronaphthalene-5,6-oxide + GSH + H+ → 1-nitro-5-hydroxy-6-glutathionyl-5,6-dihydronaphthalene  (cytosol)
   Genes: MGST1 or GSTO2 or GSTP1 or MGST2 or GSTT2 or GSTM1 or GSTM5 or GSTM3 or MGST3 or GSTO1 or GSTM4 or GSTA4 or GSTA3 or GSTA5 or GSTK1 or GSTM2 or GSTA1 or GSTA2 Closed in the default model.

17. MAR07080, EC 2.5.1.18
   1-nitronaphthalene-5,6-oxide + GSH + H+ → 1-nitro-5-glutathionyl-6-hydroxy-5,6-dihydronaphthalene  (cytosol)
   Genes: MGST1 or GSTO2 or GSTP1 or MGST2 or GSTT2 or GSTM1 or GSTM5 or GSTM3 or MGST3 or GSTO1 or GSTM4 or GSTA4 or GSTA3 or GSTA5 or GSTK1 or GSTM2 or GSTA1 or GSTA2 Closed in the default model.

18. MAR07083, EC 2.5.1.18
   1-nitronaphthalene-7,8-oxide + GSH + H+ → 1-nitro-7-hydroxy-8-glutathionyl-7,8-dihydronaphthalene  (cytosol)
   Genes: MGST1 or GSTO2 or GSTP1 or MGST2 or GSTT2 or GSTM1 or GSTM5 or GSTM3 or MGST3 or GSTO1 or GSTM4 or GSTA4 or GSTA3 or GSTA5 or GSTK1 or GSTM2 or GSTA1 or GSTA2 Closed in the default model.

19. MAR07084, EC 2.5.1.18
   1-nitronaphthalene-7,8-oxide + GSH + H+ → 1-nitro-7-glutathionyl-8-hydroxy-7,8-dihydronaphthalene  (cytosol)
   Genes: MGST1 or GSTO2 or GSTP1 or MGST2 or GSTT2 or GSTM1 or GSTM5 or GSTM3 or MGST3 or GSTO1 or GSTM4 or GSTA4 or GSTA3 or GSTA5 or GSTK1 or GSTM2 or GSTA1 or GSTA2 Closed in the default model.

20. MAR07089, EC 2.5.1.18
   2,2-dichloroacetaldehyde + GSH + H+ → S-(2,2-dichloro-1-hydroxy)ethyl glutathione  (cytosol)
   Genes: MGST1 or GSTO2 or GSTP1 or MGST2 or GSTT2 or GSTM1 or GSTM5 or GSTM3 or MGST3 or GSTO1 or GSTM4 or GSTA4 or GSTA3 or GSTA5 or GSTK1 or GSTM2 or GSTA1 or GSTA2 Closed in the default model.

21. MAR07100, EC 2.5.1.18
   2-bromoacetaldehyde + GSH → 2 H+ + hydrobromic acid + S-(formylmethyl)glutathione  (cytosol)
   Genes: MGST1 or GSTO2 or GSTP1 or MGST2 or GSTT2 or GSTM1 or GSTM5 or GSTM3 or MGST3 or GSTO1 or GSTM4 or GSTA4 or GSTA3 or GSTA5 or GSTK1 or GSTM2 or GSTA1 or GSTA2 Closed in the default model.

22. MAR07106
   3 H+ + S-(formylmethyl)glutathione → S-(2-hydroxyethyl)glutathione  (cytosol) Closed in the default model.

23. MAR07103
   1,2-dibromoethane + GSH → glutathione episulfonium ion + 2 H+ + 2 hydrobromic acid  (cytosol)
   Genes: MGST1 or GSTO2 or GSTP1 or MGST2 or GSTT2 or GSTT2B or GSTM1 or GSTM5 or GSTM3 or MGST3 or GSTO1 or GSTM4 or GSTA4 or GSTA3 or GSTA5 or GSTK1 or GSTM2 or GSTA1 or GSTA2 Closed in the default model.

24. MAR07104
   glutathione episulfonium ion + H2O → S-(2-hydroxyethyl)glutathione  (cytosol) Closed in the default model.

25. MAR07001, EC 1.14.14.1
   H+ + NADPH + naphthalene + O2 → (1R,2S)-naphthalene 1,2-oxide + H2O + NADP+  (cytosol)
   Genes: CYP3A43 or CYP3A5 or CYP2C18 or CYP1B1 or CYP2C9 or CYP2C8 or CYP1A1 or CYP3A4 or CYP3A7 or CYP2C19 or CYP3A7-CYP3A51P Closed in the default model.

26. MAR07004, EC 3.3.2.9
   (1R,2S)-naphthalene 1,2-oxide + H2O → 1,2-dihydronaphthalene-1,2-diol  (cytosol)
   Genes: EPHX1 Closed in the default model.

27. MAR07005, EC 1.3.1.20
   1,2-dihydronaphthalene-1,2-diol + NADP+ → H+ + NADPH + naphthalene-1,2-diol  (cytosol)
   Genes: DHDH or AKR1C2 or AKR1C1 or AKR1C3 or AKR1C4 Closed in the default model.

28. MAR07006
   naphthalene-1,2-diol → 1,2-naphthoquinone + 2 H+  (cytosol) Closed in the default model.

29. MAR07007
   1,2-dihydronaphthalene-1,2-diol + H+ + NADPH + O2 → 1,2-dihydroxy-3,4-epoxy-1,2,3,4-tetrahydronaphthalene + H2O + NADP+  (cytosol) Closed in the default model.

30. MAR07008
   (1R,2S)-naphthalene 1,2-oxide → 1-naphthol  (cytosol) Closed in the default model.

31. MAR07009
   1-naphthol + H+ + NADPH + O2 → 1,4-dihydroxynaphthalene + H2O + NADP+  (cytosol) Closed in the default model.

32. MAR07010
   1,4-dihydroxynaphthalene → 1,4-naphthoquinone + 2 H+  (cytosol) Closed in the default model.

33. MAR07011
   (1R,2S)-naphthalene 1,2-oxide → 2-naphthol  (cytosol) Closed in the default model.

34. MAR07012
   2-naphthol + H+ + NADPH + O2 → H2O + NADP+ + naphthalene-1,2-diol  (cytosol) Closed in the default model.

35. MAR07002, EC 1.14.14.1
   H+ + NADPH + naphthalene + O2 → (1S,2R)-naphthalene 1,2-oxide + H2O + NADP+  (cytosol)
   Genes: CYP3A43 or CYP3A5 or CYP2C18 or CYP1B1 or CYP2C9 or CYP2C8 or CYP1A1 or CYP3A4 or CYP3A7 or CYP2C19 or CYP3A7-CYP3A51P Closed in the default model.

36. MAR07014, EC 3.3.2.9
   (1S,2R)-naphthalene 1,2-oxide + H2O → 1,2-dihydronaphthalene-1,2-diol  (cytosol)
   Genes: EPHX1 Closed in the default model.

37. MAR07015
   (1S,2R)-naphthalene 1,2-oxide → 1-naphthol  (cytosol) Closed in the default model.

38. MAR07016
   (1S,2R)-naphthalene 1,2-oxide → 2-naphthol  (cytosol) Closed in the default model.

39. MAR07017, EC 1.14.14.1
   aflatoxin B1 + H+ + NADPH + O2 → aflatoxin Q1 + H2O + NADP+  (cytosol)
   Genes: CYP3A43 or CYP3A5 or CYP2C18 or CYP1B1 or CYP2C9 or CYP2C8 or CYP1A1 or CYP3A4 or CYP3A7 or CYP2C19 Closed in the default model.

40. MAR07018, EC 1.14.14.1
   aflatoxin B1 + H+ + NADPH + O2 → aflatoxin M1 + H2O + NADP+  (cytosol)
   Genes: CYP1A2 Closed in the default model.

41. MAR07019, EC 1.14.14.1
   aflatoxin M1 + H+ + NADPH + O2 → aflatoxin M1-8,9-epoxide + H2O + NADP+  (cytosol)
   Genes: CYP3A43 or CYP3A5 or CYP2C18 or CYP1B1 or CYP2C9 or CYP2C8 or CYP1A1 or CYP3A4 or CYP3A7 or CYP2C19 Closed in the default model.

42. MAR07020, EC 1.14.14.1
   aflatoxin B1 + H+ + NADPH + O2 → aflatoxin B1-endo-8,9-epoxide + H2O + NADP+  (cytosol)
   Genes: CYP1A2 Closed in the default model.

43. MAR07021, EC 1.14.14.1
   aflatoxin B1 + H+ + NADPH + O2 → aflatoxin B1-exo-8,9-epoxide + H2O + NADP+  (cytosol)
   Genes: CYP3A43 or CYP3A5 or CYP2C18 or CYP1B1 or CYP2C9 or CYP2C8 or CYP1A1 or CYP3A4 or CYP3A7 or CYP2C19 or CYP3A7-CYP3A51P Closed in the default model.

44. MAR07023, EC 3.3.2.9
   aflatoxin B1-exo-8,9-epoxide + H2O → aflatoxin B1 diol  (cytosol)
   Genes: EPHX1 Closed in the default model.

45. MAR07024
   aflatoxin B1 diol → aflatoxin B1 dialdehyde + H+  (cytosol) Closed in the default model.

46. MAR07025, EC 1.1.1.11
   aflatoxin B1 dialdehyde + 2 H+ → 1,2,3,4-tetrahydro-alpha,7-dihydroxy-beta-(hydroxymethyl)-9-methoxy-3,4-dioxocyclopenta[c][1]benzopyran-6-propanal  (cytosol)
   Genes: AKR7A2 or AKR7A3 Closed in the default model.

47. MAR07026, EC 1.1.1.11
   1,2,3,4-tetrahydro-alpha,7-dihydroxy-beta-(hydroxymethyl)-9-methoxy-3,4-dioxocyclopenta[c][1]benzopyran-6-propanal + 3 H+ → 6-[2,3-dihydroxy-1-(hydroxymethyl)propyl]-1,2-dihydro-7-hydroxy-9-methoxy-cyclopenta[c][1]benzopyran-3,4-dione  (cytosol)
   Genes: AKR7A2 or AKR7A3 Closed in the default model.

48. MAR07027, EC 1.1.1.11
   aflatoxin B1 dialdehyde + 2 H+ → alpha-(1,2-dihydroxyethyl)-1,2,3,4-tetrahydro-7-hydroxy-9-methoxy-3,4-dioxocyclopenta[c][1]benzopyran-6-acetaldehyde  (cytosol)
   Genes: AKR7A2 or AKR7A3 Closed in the default model.

49. MAR07028, EC 1.1.1.11
   alpha-(1,2-dihydroxyethyl)-1,2,3,4-tetrahydro-7-hydroxy-9-methoxy-3,4-dioxocyclopenta[c][1]benzopyran-6-acetaldehyde + 3 H+ → 6-[2,3-dihydroxy-1-(hydroxymethyl)propyl]-1,2-dihydro-7-hydroxy-9-methoxy-cyclopenta[c][1]benzopyran-3,4-dione  (cytosol)
   Genes: AKR7A2 or AKR7A3 Closed in the default model.

50. MAR07030, EC 1.14.14.1
   H+ + NADPH + O2 + trichloroethene → H2O + NADP+ + TAG epoxide  (cytosol)
   Genes: CYP3A43 or CYP3A5 or CYP2C18 or CYP1B1 or CYP2C9 or CYP2C8 or CYP1A1 or CYP3A4 or CYP3A7 or CYP2C19 or CYP3A7-CYP3A51P Closed in the default model.

51. MAR07031
   TAG epoxide → dichloroacetyl chloride  (cytosol) Closed in the default model.

52. MAR07032
   dichloroacetyl chloride + 2 NADPH + O2 → chloride + dichloroacetate + H2O + 2 NADP+  (cytosol) Closed in the default model.

53. MAR07033, EC 1.14.14.1
   H+ + NADPH + O2 + trichloroethene → chloral + H2O + NADP+  (cytosol)
   Genes: CYP3A43 or CYP3A5 or CYP2C18 or CYP1B1 or CYP2C9 or CYP2C8 or CYP1A1 or CYP3A4 or CYP3A7 or CYP2C19 or CYP3A7-CYP3A51P Closed in the default model.

54. MAR07034
   chloral + H2O → chloral hydrate  (cytosol) Closed in the default model.

55. MAR07035, EC 1.2.1.5
   chloral hydrate + NAD+ → 2 H+ + NADH + trichloroacetate  (cytosol)
   Genes: ALDH3B1 or ALDH3A1 or ALDH3B2 or ALDH1A3 Closed in the default model.

56. MAR07037
   NADPH + trichloroacetate → chloride + dichloroacetate + NADP+  (cytosol) Closed in the default model.

57. MAR07038, EC 1.1.1.1
   chloral hydrate + H+ + NADH → H2O + NAD+ + trichloroethanol  (cytosol)
   Genes: ADHFE1 or ADH6 or ADH1A or ADH7 or ADH1B or ADH5 or ADH4 or ADH1C Closed in the default model.

58. MAR07036, EC 1.14.14.1
   H+ + 2 NADPH + 2 O2 + trichloroethanol → 3 H2O + 2 NADP+ + trichloroacetate  (cytosol)
   Genes: CYP3A43 or CYP3A5 or CYP2C18 or CYP1B1 or CYP2C9 or CYP2C8 or CYP1A1 or CYP3A4 or CYP3A7 or CYP2C19 or CYP3A7-CYP3A51P Closed in the default model.

59. MAR07039, EC 2.4.1.17
   trichloroethanol + UDP-glucuronate → H+ + trichloroethanol glucuronide + UDP  (cytosol)
   Genes: UGT2B10 or UGT2A3 or UGT2B28 or UGT3A1 or UGT2B4 or UGT1A6 or UGT3A2 or UGT2B7 or UGT2A1 or UGT2B15 or UGT2B17 or UGT2B11 or UGT1A5 or UGT1A9 or UGT1A1 or UGT1A8 or UGT1A10 or UGT1A3 or UGT1A7 or UGT1A4 Closed in the default model.

60. MAR07040, EC 1.14.14.1
   bromobenzene + H+ + NADPH + O2 → bromobenzene-3,4-oxide + H2O + NADP+  (cytosol)
   Genes: CYP3A43 or CYP3A5 or CYP2C18 or CYP1B1 or CYP2C9 or CYP2C8 or CYP1A1 or CYP3A4 or CYP3A7 or CYP2C19 or CYP3A7-CYP3A51P Closed in the default model.

61. MAR07042, EC 3.3.2.9
   bromobenzene-3,4-oxide + H2O → bromobenzene-3,4-dihydrodiol  (cytosol)
   Genes: EPHX1 Closed in the default model.

62. MAR07047
   bromobenzene-3,4-dihydrodiol → 4-bromocatechol + 2 H+  (cytosol) Closed in the default model.

63. MAR07046
   4-bromocatechol → 4-bromo-3,5-cyclohexadiene-1,2-dione + 2 H+  (cytosol) Closed in the default model.

64. MAR07043
   bromobenzene-3,4-oxide → 4-bromophenol  (cytosol) Closed in the default model.

65. MAR07044, EC 1.14.14.1
   4-bromophenol + H+ + NADPH + O2 → 4-bromophenol-2,3-epoxide + H2O + NADP+  (cytosol)
   Genes: CYP2E1 Closed in the default model.

66. MAR07045
   4-bromophenol-2,3-epoxide → 4-bromocatechol  (cytosol) Closed in the default model.

67. MAR07048, EC 1.14.14.1
   bromobenzene + H+ + NADPH + O2 → bromobenzene-2,3-oxide + H2O + NADP+  (cytosol)
   Genes: CYP3A43 or CYP3A5 or CYP2C18 or CYP1B1 or CYP2C9 or CYP2C8 or CYP1A1 or CYP3A4 or CYP3A7 or CYP2C19 or CYP3A7-CYP3A51P Closed in the default model.

68. MAR07049
   2-bromophenol → bromobenzene-2,3-oxide  (cytosol) Closed in the default model.

69. MAR07052, EC 1.14.14.1
   7,12-dimethylbenz[a]anthracene + H+ + NADPH + O2 → 1a,11b-dihydro-4,9-dimethylbenz[a]anthra[3,4-b]oxirene + H2O + NADP+  (cytosol)
   Genes: CYP1B1 Closed in the default model.

70. MAR07055, EC 3.3.2.9
   1a,11b-dihydro-4,9-dimethylbenz[a]anthra[3,4-b]oxirene + H2O → trans-3,4-dihydro-3,4-dihydroxy-7,12-dimethylbenz[a]anthracene  (cytosol)
   Genes: EPHX1 Closed in the default model.

71. MAR07056, EC 1.14.14.1
   H+ + NADPH + O2 + trans-3,4-dihydro-3,4-dihydroxy-7,12-dimethylbenz[a]anthracene → (1aalpha,2beta,3alpha,11calpha)-1a,2,3,11c-tetrahydro-6,11-dimethylbenzo[6,7]phenanthro[3,4-b]oxirene-2,3-diol + H2O + NADP+  (cytosol)
   Genes: CYP3A43 or CYP3A5 or CYP2C18 or CYP1B1 or CYP2C9 or CYP2C8 or CYP1A1 or CYP3A4 or CYP3A7 or CYP2C19 or CYP3A7-CYP3A51P Closed in the default model.

72. MAR07053, EC 1.14.14.1
   7,12-dimethylbenz[a]anthracene + H+ + NADPH + O2 → 7-hydroxymethyl-12-methylbenz[a]anthracene + H2O + NADP+  (cytosol)
   Genes: CYP3A43 or CYP3A5 or CYP2C18 or CYP1B1 or CYP2C9 or CYP2C8 or CYP1A1 or CYP3A4 or CYP3A7 or CYP2C19 Closed in the default model.

73. MAR07057, EC 2.8.2.14
   7-hydroxymethyl-12-methylbenz[a]anthracene + PAPS → 7-hydroxymethyl-12-methylbenz[a]anthracene sulfate + PAP  (cytosol)
   Genes: SULT2A1 Closed in the default model.

74. MAR07054, EC 1.14.14.1
   7,12-dimethylbenz[a]anthracene + H+ + NADPH + O2 → 7,12-dimethylbenz[a]anthracene 5,6-oxide + H2O + NADP+  (cytosol)
   Genes: CYP3A43 or CYP3A5 or CYP2C18 or CYP1B1 or CYP2C9 or CYP2C8 or CYP1A1 or CYP3A4 or CYP3A7 or CYP2C19 or CYP3A7-CYP3A51P Closed in the default model.

75. MAR07058, EC 3.3.2.9
   7,12-dimethylbenz[a]anthracene 5,6-oxide + H2O → trans-5,6-dihydro-5,6-dihydroxy-7,12-dimethylbenz[a]anthracene  (cytosol)
   Genes: EPHX1 Closed in the default model.

76. MAR07059, EC 1.1.1.146, 1.1.1.184, 1.3.1.20
   4-(n-nitrosomethylamino)-1-(3-pyridyl)-1-butanone + H+ + NADPH → 4-(methylnitrosamino)-1-(3-pyridyl)-1-butanol + NADP+  (cytosol)
   Genes: DHDH or HSD11B1 or AKR1C2 or CBR1 or CBR3 or AKR1C1 or AKR1C3 or AKR1C4 Closed in the default model.

77. MAR07063
   4-(methylnitrosamino)-1-(3-pyridyl)-1-butanol + H+ + NADPH + O2 → 1-(methylnitrosoamino)-4-(3-pyridinyl)-1,4-butanediol + H2O + NADP+  (cytosol)
   Genes: CYP2A13 Closed in the default model.

78. MAR07073
   1-(methylnitrosoamino)-4-(3-pyridinyl)-1,4-butanediol → 5-(3-pyridyl)-2-hydroxytetrahydrofuran + N-nitrosomethanamine  (cytosol) Closed in the default model.

79. MAR07074
   5-(3-pyridyl)-2-hydroxytetrahydrofuran + NADPH + O2 → gamma-hydroxy-3-pyridinebutanoate + H2O + NADP+  (cytosol) Closed in the default model.

80. MAR07064
   4-(methylnitrosamino)-1-(3-pyridyl)-1-butanol + H+ + NADPH + O2 → alpha-[3-[(hydroxymethyl)nitrosoamino]propyl]-3-pyridinemethanol + H2O + NADP+  (cytosol)
   Genes: CYP2A13 Closed in the default model.

81. MAR07077
   alpha-[3-[(hydroxymethyl)nitrosoamino]propyl]-3-pyridinemethanol → alpha-[3-(nitrosoamino)propyl]-3-pyridinemethanol + formaldehyde  (cytosol) Closed in the default model.

82. MAR07075
   alpha-[3-(nitrosoamino)propyl]-3-pyridinemethanol → 1-(3-pyridinyl)-1,4-butanediol + nitrogen  (cytosol) Closed in the default model.

83. MAR07076
   1-(3-pyridinyl)-1,4-butanediol + NADPH + O2 → gamma-hydroxy-3-pyridinebutanoate + 2 H+ + H2O + NADP+  (cytosol) Closed in the default model.

84. MAR07065, EC 2.4.1.17
   4-(methylnitrosamino)-1-(3-pyridyl)-1-butanol + UDP-glucuronate → 4-(methylnitrosamino)-1-(3-pyridyl)-1-butanol glucuronide + UDP  (cytosol)
   Genes: UGT2B10 or UGT2A3 or UGT2B28 or UGT3A1 or UGT2B4 or UGT1A6 or UGT3A2 or UGT2B7 or UGT2A1 or UGT2B15 or UGT2B17 or UGT2B11 or UGT1A5 or UGT1A9 or UGT1A1 or UGT1A8 or UGT1A10 or UGT1A3 or UGT1A7 or UGT1A4 Closed in the default model.

85. MAR07066, EC 2.4.1.17
   4-(methylnitrosamino)-1-(3-pyridyl)-1-butanol + UDP-glucuronate → NNAL-N-glucuronide + UDP  (cytosol)
   Genes: UGT2B10 or UGT2A3 or UGT2B28 or UGT3A1 or UGT2B4 or UGT1A6 or UGT3A2 or UGT2B7 or UGT2A1 or UGT2B15 or UGT2B17 or UGT2B11 or UGT1A5 or UGT1A9 or UGT1A1 or UGT1A8 or UGT1A10 or UGT1A3 or UGT1A7 or UGT1A4 Closed in the default model.

86. MAR07067
   4-(methylnitrosamino)-1-(3-pyridyl)-1-butanol + H+ + NADPH + O2 → 4-(methylnitrosamino)-1-(3-pyridyl-N-oxide)-1-butanol + H2O + NADP+  (cytosol) Closed in the default model.

87. MAR07060, EC 1.14.14.1
   4-(n-nitrosomethylamino)-1-(3-pyridyl)-1-butanone + H+ + NADPH + O2 → 4-[(hydroxymethyl)nitrosoamino]-1-(3-pyridinyl)-1-butanone + H2O + NADP+  (cytosol)
   Genes: CYP3A43 or CYP3A5 or CYP2C18 or CYP1B1 or CYP2C9 or CYP2C8 or CYP1A1 or CYP3A4 or CYP3A7 or CYP2C19 or CYP3A7-CYP3A51P Closed in the default model.

88. MAR07068
   4-[(hydroxymethyl)nitrosoamino]-1-(3-pyridinyl)-1-butanone → 4-(nitrosoamino)-1-(3-pyridinyl)-1-butanone + formaldehyde  (cytosol) Closed in the default model.

89. MAR07069
   4-(nitrosoamino)-1-(3-pyridinyl)-1-butanone → 4-hydroxy-1-(3-pyridinyl)-1-butanone + nitrogen  (cytosol) Closed in the default model.

90. MAR07070
   4-hydroxy-1-(3-pyridinyl)-1-butanone + NADPH + O2 → 3-succinoylpyridine + H+ + H2O + NADP+  (cytosol) Closed in the default model.

91. MAR07061, EC 1.14.14.1
   4-(n-nitrosomethylamino)-1-(3-pyridyl)-1-butanone + H+ + NADPH + O2 → 4-hydroxy-4-(methylnitrosoamino)-1-(3-pyridinyl)-1-butanone + H2O + NADP+  (cytosol)
   Genes: CYP2D6 or CYP2E1 or CYP2A13 or CYP2A7 or CYP2A6 Closed in the default model.

92. MAR07071
   4-hydroxy-4-(methylnitrosoamino)-1-(3-pyridinyl)-1-butanone → 4-oxo-1-(3-pyridyl)-1-butanone + N-nitrosomethanamine  (cytosol) Closed in the default model.

93. MAR07072
   4-oxo-1-(3-pyridyl)-1-butanone + H+ + NADPH + O2 → 3-succinoylpyridine + H2O + NADP+  (cytosol) Closed in the default model.

94. MAR07062
   4-(n-nitrosomethylamino)-1-(3-pyridyl)-1-butanone + H+ + NADPH + O2 → 4-(methylnitrosamino)-1-(1-oxido-3-pyridinyl)-1-butanone + H2O + NADP+  (cytosol)

95. MAR07078, EC 1.14.14.1
   1-nitronaphthalene + 2 H+ + NADPH + O2 → 1-nitronaphthalene-5,6-oxide + H2O + NADP+  (cytosol)
   Genes: CYP3A43 or CYP3A5 or CYP2C18 or CYP1B1 or CYP2C9 or CYP2C8 or CYP1A1 or CYP3A4 or CYP3A7 or CYP2C19 or CYP3A7-CYP3A51P Closed in the default model.

96. MAR07081, EC 3.3.2.9
   1-nitronaphthalene-5,6-oxide + H2O → 1-nitro-5,6-dihydroxy-dihydronaphthalene  (cytosol)
   Genes: EPHX1 Closed in the default model.

97. MAR07082, EC 1.14.14.1
   1-nitronaphthalene + 2 H+ + NADPH + O2 → 1-nitronaphthalene-7,8-oxide + H2O + NADP+  (cytosol)
   Genes: CYP3A43 or CYP3A5 or CYP2C18 or CYP1B1 or CYP2C9 or CYP2C8 or CYP1A1 or CYP3A4 or CYP3A7 or CYP2C19 or CYP3A7-CYP3A51P Closed in the default model.

98. MAR07085
   1-nitronaphthalene + 3 H+ → 1-nitrosonaphthalene + H2O  (cytosol) Closed in the default model.

99. MAR07086
   1-nitrosonaphthalene + 2 H+ → N-hydroxy-1-aminonaphthalene  (cytosol) Closed in the default model.

100. MAR07087
   2 H+ + N-hydroxy-1-aminonaphthalene → 1-naphthylamine + H2O  (cytosol) Closed in the default model.

101. MAR07088, EC 1.14.14.1
   1,1-dichloroethylene + H+ + NADPH + O2 → 2,2-dichloroacetaldehyde + H2O + NADP+  (cytosol)
   Genes: CYP3A43 or CYP3A5 or CYP2C18 or CYP1B1 or CYP2C9 or CYP2C8 or CYP1A1 or CYP3A4 or CYP3A7 or CYP2C19 or CYP3A7-CYP3A51P Closed in the default model.

102. MAR07090
   2,2-dichloroacetaldehyde + H2O → 2,2-dichloro-1,1-ethanediol  (cytosol) Closed in the default model.

103. MAR07099, EC 1.14.14.1
   1,2-dibromoethane + NADPH + O2 → 2-bromoacetaldehyde + H2O + hydrobromic acid + NADP+  (cytosol)
   Genes: CYP2E1 Closed in the default model.

104. MAR07688, EC 2.8.2.1
   PAPS + PNP → 4-nitrophenyl-sulfate + H+ + PAP  (cytosol)
   Genes: SULT1A1 or SULT1A2 or SULT1A4 or SULT1A3 Closed in the default model.

105. MAR08032, EC 1.14.13.-
   debrisoquin + H+ + NADPH + O2 → 4-hydroxy-debrisoquine + H2O + NADP+  (cytosol)
   Genes: CYP2C9 or CYP2C19

106. MAR08034, EC 1.14.13.-
   H+ + NADPH + O2 + PNP → 4-nitrocatechol + H2O + NADP+  (cytosol)
   Genes: CYP2E1 Closed in the default model.

107. MAR08036, EC 1.14.15.3
   H+ + lauric acid + NADPH + O2 → 12-hydroxydodecanoic acid + H2O + NADP+  (cytosol)
   Genes: CYP4A22 or CYP4A11 Closed in the default model.

108. MAR08037, EC 1.14.15.3
   H+ + myristic acid + NADPH + O2 → 14-hydroxytetradecanoic acid + H2O + NADP+  (cytosol)
   Genes: CYP4A22 or CYP4A11 Closed in the default model.

109. MAR08038, EC 1.14.15.3
   H+ + NADPH + O2 + palmitate → 16-hydroxyhexadecanoic acid + H2O + NADP+  (cytosol)
   Genes: CYP4A22 or CYP4A11

110. MAR08040, EC 1.14.14.1
   coumarin + H+ + NADPH + O2 → H2O + NADP+ + umbelliferone  (cytosol)
   Genes: CYP2A13 or CYP2A7 or CYP2A6 Closed in the default model.

111. MAR08043, EC 1.14.14.1
   antipyrine + H+ + NADPH + 0.5 O2 → edaravone + methanol + NADP+  (cytosol)
   Genes: CYP2C18

112. MAR08046, EC 1.14.13.-
   H+ + NADPH + O2 + omeprazole → 5-hydroxy-omeprazole + H2O + NADP+  (cytosol)
   Genes: CYP2C19

113. MAR08049, EC 1.14.14.1
   H+ + NADPH + O2 + paclitaxel → 6-hydroxypaclitaxel + H2O + NADP+  (cytosol)
   Genes: CYP2C8 Closed in the default model.

114. MAR08052, EC 1.14.13.-
   H+ + NADPH + O2 + tolbutamide → 4-hydroxy-tolbutamide + H2O + NADP+  (cytosol)
   Genes: CYP2C9 Closed in the default model.

115. MAR08055, EC 1.14.13.32
   H+ + NADPH + nifedipine + O2 → H2O + hydroxy-nifedipine + NADP+  (cytosol)
   Genes: CYP3A4 Closed in the default model.

116. MAR08059, EC 1.14.14.1
   ebastine + H+ + NADPH + O2 → H2O + hydroxylated-ebastine + NADP+  (endoplasmic reticulum)
   Genes: CYP4F12 Closed in the default model.

117. MAR08596, EC 1.14.13.80
   H+ + limonene + NADPH + O2 → (-)-trans-carveol + H2O + NADP+  (cytosol)
   Genes: CYP2C9 or CYP2C19

118. MAR08598
   H+ + limonene + NADPH + O2 → H2O + NADP+ + perillyl alcohol  (cytosol)
   Genes: CYP2C9 or CYP2C19 Closed in the default model.

119. MAR08601
   (+)-alpha-pinene + H+ + NADPH + O2 → alpha-pinene-oxide + H2O + NADP+  (cytosol)
   Genes: CYP2C9 or CYP2C19 Closed in the default model.

120. MAR09569, EC 3.1.3.1, 3.1.3.2, 3.1.3.41
   4-nitrophenyl-phosphate + H2O → Pi + PNP  (extracellular)
   Genes: ALDH3B1 or ACP3 or ACP5 or ACP2 or ACP4 or ACP1 or PXYLP1 or ALPL or ACP6 or ALPP or ALPG or ALPI or ALDH1A3
   Evidence: PMID 11797369, 1730777, 388794 Closed in the default model.

Boundary reactions, extracellular, closed by default: lovastatin-hydroxyacid form; pitavastatin-M13.

Genes: CYP3A43, CYP3A5, CYP2C18, CYP1B1, CYP2C9, CYP2C8, CYP1A1, CYP3A4, CYP3A7, CYP2C19, CYP3A7-CYP3A51P, MGST1, GSTO2, GSTP1, MGST2, GSTT2, GSTM1, GSTM5, GSTM3, MGST3, GSTO1, GSTM4, GSTA4, GSTA3, GSTA5, GSTK1, GSTM2, GSTA1, GSTA2, EPHX1, DHDH, AKR1C2, AKR1C1, AKR1C3, AKR1C4, CYP1A2, AKR7A2, AKR7A3, ALDH3B1, ALDH3A1, ALDH3B2, ALDH1A3, ADHFE1, ADH6, ADH1A, ADH7, ADH1B, ADH5, ADH4, ADH1C, UGT2B10, UGT2A3, UGT2B28, UGT3A1, UGT2B4, UGT1A6, UGT3A2, UGT2B7, UGT2A1, UGT2B15, UGT2B17, UGT2B11, UGT1A5, UGT1A9, UGT1A1, UGT1A8, UGT1A10, UGT1A3, UGT1A7, UGT1A4, CYP2E1, SULT2A1, HSD11B1, CBR1, CBR3, CYP2D6, CYP2A13, CYP2A7, CYP2A6, GSTT2B, SULT1A1, SULT1A2, SULT1A4, SULT1A3, CYP4A22, CYP4A11, CYP4F12, ACP3, ACP5, ACP2, ACP4, ACP1, PXYLP1, ALPL, ACP6, ALPP, ALPG, ALPI